reductive acetyl coenzyme A pathway I (homoacetogenic bacteria) in Edwardsiella ictaluri
Subsystem of Edwardsiella_ictaluri_Metacyc (JunGeng/Microbiota-D3), a genome-scale metabolic model of Edwardsiella ictaluri. It holds 5 reactions and 4 genes.

1. formate--tetrahydrofolate ligase;formate:tetrahydrofolate ligase;formyltetrahydrofolate synthetase;formate:tetrahydropteroylpolyglutamate ligase;formate-tetrahydrofolate ligase (FORMATETHFLIG-RXN), EC 6.3.4.3
   ATP + formate + H4PteGlun <-> ADP + FORMYL-THF-GLU-N + phosphate  (system)
   Genes: DB741_RS09450 [WP_015871391.1]

2. methenyl tetrahydrofolate cyclohydrolase;methenyltetrahydrofolate cyclohydrolase;5,10-methenyltetrahydrofolate 5-hydrolase (decyclizing);5,10-methenyl-tetrahydropteroyl-[gamma-Glu] 5-hydrolase (decyclizing) (METHENYLTHFCYCLOHYDRO-RXN), EC 3.5.4.9
   5-10-METHENYL-THF-GLU-N + H2O <-> FORMYL-THF-GLU-N + H+  (system)
   Genes: DB741_RS09450 [WP_015871391.1] or folD [WP_015872249.1]

3. NADP-dependent formate dehydrogenase (FORMATE-DEHYDROGENASE-NADP+-RXN), EC 1.17.1.10
   formate + NADP+ <-> CO2 + NADPH  (system)
   Genes: ygfK [WP_015872728.1]

4. 5,10-methylenetetrahydrofolate reductase;methylene tetrahydrofolate reductase (1.5.1.20-RXN), EC 1.5.1.20
   (-)CH2H4folate + NADH + H+ -> 5-METHYL-THF-GLU-N + NAD+  (system)
   Genes: metF [WP_015873001.1]

5. NADP-dependent methylene tetrahydrofolate dehydrogenase;NADP+-dependent methylenetetrahydrofolate dehydrogenase;NADP-dependent methylenetetrahydrofolate dehydrogenase;5,10-methylenetetrahydrofolate:NADP+ oxidoreductase (METHYLENETHFDEHYDROG-NADP-RXN), EC 1.5.1.5
   (-)CH2H4folate + NADP+ <-> 5-10-METHENYL-THF-GLU-N + NADPH  (system)
   Genes: DB741_RS09450 [WP_015871391.1] or folD [WP_015872249.1]